Biosynthesis of cofactors - Acinetobacter oleivorans (part 2 of 2)
KEGG pathway acd01240
Organism: Acinetobacter oleivorans (Prokaryotes > Bacteria > other Gammaproteobacteria > Acinetobacter)
Genes are placed on KEGG's reference pathway by orthology. The organism may not use every step.

[Ubiquinone biosynthesis, prokaryotes, chorismate (+ polyprenyl-PP) => ubiquinol (module M00117, partly present)]
(8) 5-Methoxy-2-methyl-3-(all-trans-polyprenyl)benzene-1,4-diol => 3-Demethylubiquinol. 5-Methoxy-2-methyl-3-(all-trans-polyprenyl)benzene-1,4-diol + Reduced acceptor + Oxygen <=> 3-Demethylubiquinol + Acceptor + H2O (R12067, EC 1.14.99.60). Catalysed by 3-demethoxyubiquinol 3-hydroxylase: AOLE_06480.
(9) 3-Demethylubiquinol => Ubiquinol. S-Adenosyl-L-methionine + 3-Demethylubiquinol <=> S-Adenosyl-L-homocysteine + Ubiquinol (R12657, EC 2.1.1.64). Catalysed by 2-polyprenyl-6-hydroxyphenyl methylase / 3-demethylubiquinone-9 3-methyltransferase: AOLE_19225.

[Cobalamin biosynthesis, cobyrinate a,c-diamide => cobalamin (module M00122, partly present)]
(1) Cob(II)yrinate a,c diamide => Adenosyl cobyrinate a,c diamide. 2 ATP + 2 Cob(II)yrinate a,c diamide + [Reduced NADPH---hemoprotein reductase] <=> 2 Triphosphate + 2 Adenosyl cobyrinate a,c diamide + [Oxidized NADPH---hemoprotein reductase] (R12184, EC 2.5.1.17). Catalysed by cob(I)alamin adenosyltransferase: AOLE_02845.
(2) Adenosyl cobyrinate a,c diamide => Adenosyl cobyrinate hexaamide. Reaction R05225. No gene is listed for this step.
(3) Adenosyl cobyrinate hexaamide => Adenosyl cobinamide. Reaction R07302. No gene is listed for this step.
(4) Adenosyl cobinamide => Adenosyl cobinamide phosphate. Adenosyl cobinamide + ATP <=> Adenosyl cobinamide phosphate + ADP (R05221, EC 2.7.1.156). Catalysed by adenosylcobinamide kinase / adenosylcobinamide-phosphate guanylyltransferase: AOLE_10505. Alternatively: Adenosyl cobinamide + GTP <=> Adenosyl cobinamide phosphate + GDP (R06558, EC 2.7.1.156). Catalysed by adenosylcobinamide kinase / adenosylcobinamide-phosphate guanylyltransferase: AOLE_10505.
(5) Adenosyl cobinamide phosphate => Adenosine-GDP-cobinamide. Adenosyl cobinamide phosphate + GTP <=> Adenosine-GDP-cobinamide + Diphosphate (R05222, EC 2.7.7.62). Catalysed by adenosylcobinamide kinase / adenosylcobinamide-phosphate guanylyltransferase: AOLE_10505.
(6) New starting compound: Dimethylbenzimidazole => N1-(5-Phospho-alpha-D-ribosyl)-5,6-dimethylbenzimidazole. Nicotinate D-ribonucleotide + Dimethylbenzimidazole <=> Nicotinate + N1-(5-Phospho-alpha-D-ribosyl)-5,6-dimethylbenzimidazole + H+ (R04148, EC 2.4.2.21). Catalysed by nicotinate-nucleotide--dimethylbenzimidazole phosphoribosyltransferase: AOLE_10500.
(7) N1-(5-Phospho-alpha-D-ribosyl)-5,6-dimethylbenzimidazole => alpha-Ribazole. N1-(5-Phospho-alpha-D-ribosyl)-5,6-dimethylbenzimidazole + H2O <=> alpha-Ribazole + Orthophosphate (R04594, EC 3.1.3.73). Catalysed by alpha-ribazole phosphatase: AOLE_10495.
(8) Adenosine-GDP-cobinamide + alpha-Ribazole => Cobamide coenzyme. Cobamide coenzyme + GMP <=> Adenosine-GDP-cobinamide + alpha-Ribazole (R05223, EC 2.7.8.26). Catalysed by adenosylcobinamide-GDP ribazoletransferase: AOLE_10485.

[De novo pyrimidine biosynthesis, glutamine (+ PRPP) => UMP (module M00051, partly present)]
(1) L-Glutamine => Carbamoyl phosphate. 2 ATP + L-Glutamine + HCO3- + H2O <=> 2 ADP + Orthophosphate + L-Glutamate + Carbamoyl phosphate (R00575, EC 6.3.5.5). Catalysed by carbamoyl-phosphate synthase large subunit: AOLE_03805; carbamoyl-phosphate synthase small subunit: AOLE_03810.
(2) Carbamoyl phosphate => N-Carbamoyl-L-aspartate. Carbamoyl phosphate + L-Aspartate <=> Orthophosphate + N-Carbamoyl-L-aspartate (R01397, EC 2.1.3.2). Catalysed by aspartate carbamoyltransferase catalytic subunit: pyrB (AOLE_13475).
(3) N-Carbamoyl-L-aspartate => (S)-Dihydroorotate. (S)-Dihydroorotate + H2O <=> N-Carbamoyl-L-aspartate (R01993, EC 3.5.2.3). Catalysed by dihydroorotase: AOLE_12060, AOLE_13470, AOLE_14020.
(4) (S)-Dihydroorotate => Orotate. (S)-Dihydroorotate + Quinone <=> Orotate + Hydroquinone (R01868, EC 1.3.5.2). Catalysed by dihydroorotate dehydrogenase: AOLE_05785.
(5) Orotate + 5-Phospho-alpha-D-ribose 1-diphosphate => Orotidine 5'-phosphate. Orotidine 5'-phosphate + Diphosphate <=> Orotate + 5-Phospho-alpha-D-ribose 1-diphosphate (R01870, EC 2.4.2.10). Catalysed by orotate phosphoribosyltransferase: pyrE (AOLE_00685).
(6) Orotidine 5'-phosphate => UMP. Orotidine 5'-phosphate <=> UMP + CO2 (R00965, EC 4.1.1.23). Catalysed by orotidine-5'-phosphate decarboxylase: AOLE_10765.

[NAD biosynthesis, aspartate => quinolinate => NAD (module M00115, partly present)]
(1) L-Aspartate => Iminoaspartate. L-Aspartate + Oxygen <=> Iminoaspartate + Hydrogen peroxide (R00481, EC 1.4.3.16). Catalysed by L-aspartate oxidase: AOLE_04535. Alternatively: L-Aspartate + NAD+ <=> Iminoaspartate + NADH + H+ (R07410, EC 1.4.1.21). Catalysed by aspartate dehydrogenase: AOLE_14565. Alternatively: L-Aspartate + NADP+ <=> Iminoaspartate + NADPH + H+ (R07407, EC 1.4.1.21). Catalysed by aspartate dehydrogenase: AOLE_14565.
(2) Iminoaspartate => Quinolinate. Quinolinate + 2 H2O + Orthophosphate <=> Iminoaspartate + Glycerone phosphate (R04292, EC 2.5.1.72). Catalysed by quinolinate synthase: AOLE_16185.
(3) Quinolinate => Nicotinate D-ribonucleotide. Nicotinate D-ribonucleotide + Diphosphate + CO2 <=> Quinolinate + 5-Phospho-alpha-D-ribose 1-diphosphate (R03348, EC 2.4.2.19). Catalysed by nicotinate-nucleotide pyrophosphorylase (carboxylating): AOLE_19175.
(4) Nicotinate D-ribonucleotide => Deamino-NAD+. Reaction R03005. No gene is listed for this step.
(5) Deamino-NAD+ => NAD+. ATP + Deamino-NAD+ + L-Glutamine + H2O <=> AMP + Diphosphate + NAD+ + L-Glutamate (R00257, EC 6.3.5.1). Catalysed by NAD+ synthase (glutamine-hydrolysing): AOLE_15410.

[Pyridoxal phosphate biosynthesis, erythrose-4P => pyridoxal-P (module M00124, partly present)]
(1) D-Erythrose 4-phosphate <=> 4-Phospho-D-erythronate. Reaction R01825. No gene is listed for this step.
(2) 4-Phospho-D-erythronate <=> 2-Oxo-3-hydroxy-4-phosphobutanoate. 4-Phospho-D-erythronate + NAD+ <=> 2-Oxo-3-hydroxy-4-phosphobutanoate + NADH + H+ (R04210, EC 1.1.1.290). Catalysed by erythronate-4-phosphate dehydrogenase: AOLE_04110.
(3) 2-Oxo-3-hydroxy-4-phosphobutanoate <=> O-Phospho-4-hydroxy-L-threonine. O-Phospho-4-hydroxy-L-threonine + 2-Oxoglutarate <=> 2-Oxo-3-hydroxy-4-phosphobutanoate + L-Glutamate (R05085, EC 2.6.1.52). Catalysed by phosphoserine aminotransferase: AOLE_04240.
(4) O-Phospho-4-hydroxy-L-threonine => 2-Amino-3-oxo-4-phosphonooxybutyrate. O-Phospho-4-hydroxy-L-threonine + NAD+ <=> 2-Amino-3-oxo-4-phosphonooxybutyrate + NADH + H+ (R05681, EC 1.1.1.262). Catalysed by 4-hydroxythreonine-4-phosphate dehydrogenase: AOLE_02500.
(5) 2-Amino-3-oxo-4-phosphonooxybutyrate => 3-Amino-2-oxopropyl phosphate. 2-Amino-3-oxo-4-phosphonooxybutyrate <=> 3-Amino-2-oxopropyl phosphate + CO2 (R07406, EC 1.1.1.262). Catalysed by 4-hydroxythreonine-4-phosphate dehydrogenase: AOLE_02500.
(6) 3-Amino-2-oxopropyl phosphate => Pyridoxine phosphate. 3-Amino-2-oxopropyl phosphate + 1-Deoxy-D-xylulose 5-phosphate <=> Pyridoxine phosphate + Orthophosphate + 2 H2O (R05838, EC 2.6.99.2). Catalysed by pyridoxine 5-phosphate synthase: AOLE_04585.
(7) Pyridoxine phosphate => Pyridoxal phosphate. Pyridoxine phosphate + Oxygen <=> Hydrogen peroxide + Pyridoxal phosphate (R00278, EC 1.4.3.5). Catalysed by pyridoxamine 5'-phosphate oxidase: AOLE_00790.

[Thiamine biosynthesis, prokaryotes, AIR (+ DXP/glycine) => TMP/TPP (module M00895, partly present)]
(1) Sulfur-carrier protein => Adenylyl-[sulfur-carrier protein]. Reaction R07459. No gene is listed for this step.
(2) Adenylyl-[sulfur-carrier protein] => Thiocarboxy-[sulfur-carrier protein]. Reaction R07461. No gene is listed for this step.
(3) New starting compound: Glycine => Iminoglycine. Glycine + Oxygen <=> Iminoglycine + Hydrogen peroxide (R07463, EC 1.4.3.19). Catalysed by glycine oxidase: AOLE_15180.
(4) 1-Deoxy-D-xylulose 5-phosphate + Iminoglycine + Thiocarboxy-[sulfur-carrier protein] => 2-[(2R,5Z)-2-Carboxy-4-methylthiazol-5(2H)-ylidene]ethyl phosphate. 1-Deoxy-D-xylulose 5-phosphate + Iminoglycine + Thiocarboxy-[sulfur-carrier protein] <=> 2-[(2R,5Z)-2-Carboxy-4-methylthiazol-5(2H)-ylidene]ethyl phosphate + Sulfur-carrier protein + 2 H2O (R10247, EC 2.8.1.10). Catalysed by thiazole synthase: thiG (AOLE_05720).
(5) 2-[(2R,5Z)-2-Carboxy-4-methylthiazol-5(2H)-ylidene]ethyl phosphate => 2-(2-Carboxy-4-methylthiazol-5-yl)ethyl phosphate. Reaction R09977. No gene is listed for this step.
(6) New starting compound: Aminoimidazole ribotide => 4-Amino-2-methyl-5-(phosphooxymethyl)pyrimidine. Aminoimidazole ribotide + S-Adenosyl-L-methionine <=> 4-Amino-2-methyl-5-(phosphooxymethyl)pyrimidine + 5'-Deoxyadenosine + L-Methionine + Formate + CO (R03472, EC 4.1.99.17). Catalysed by phosphomethylpyrimidine synthase: AOLE_18145.
(7) 4-Amino-2-methyl-5-(phosphooxymethyl)pyrimidine => 4-Amino-5-hydroxymethyl-2-methylpyrimidine diphosphate. ATP + 4-Amino-2-methyl-5-(phosphooxymethyl)pyrimidine <=> ADP + 4-Amino-5-hydroxymethyl-2-methylpyrimidine diphosphate (R04509, EC 2.7.4.7). Catalysed by hydroxymethylpyrimidine/phosphomethylpyrimidine kinase: AOLE_15560.
(8) 4-Amino-5-hydroxymethyl-2-methylpyrimidine diphosphate + 2-(2-Carboxy-4-methylthiazol-5-yl)ethyl phosphate => Thiamin monophosphate. 4-Amino-5-hydroxymethyl-2-methylpyrimidine diphosphate + 2-(2-Carboxy-4-methylthiazol-5-yl)ethyl phosphate <=> Thiamin monophosphate + Diphosphate + CO2 (R10712, EC 2.5.1.3). Catalysed by thiamine-phosphate pyrophosphorylase: AOLE_04820.
(9) Thiamin monophosphate => Thiamin diphosphate. ATP + Thiamin monophosphate <=> ADP + Thiamin diphosphate (R00617, EC 2.7.4.16). Catalysed by thiamine-monophosphate kinase: AOLE_00425.

[Pantothenate biosynthesis, valine/L-aspartate => pantothenate (module M00119, partly present)]
(1) L-Valine <=> 3-Methyl-2-oxobutanoic acid. L-Valine + 2-Oxoglutarate <=> 3-Methyl-2-oxobutanoic acid + L-Glutamate (R01214, EC 2.6.1.42). Catalysed by branched-chain amino acid aminotransferase: AOLE_02705.
(2) 3-Methyl-2-oxobutanoic acid => 2-Dehydropantoate. 5,10-Methylenetetrahydrofolate + 3-Methyl-2-oxobutanoic acid + H2O <=> Tetrahydrofolate + 2-Dehydropantoate (R01226, EC 2.1.2.11). Catalysed by 3-methyl-2-oxobutanoate hydroxymethyltransferase: panB (AOLE_16535).
(3) 2-Dehydropantoate => (R)-Pantoate. Reaction R02472. No gene is listed for this step.
(4) New starting compound: L-Aspartate => beta-Alanine. L-Aspartate <=> beta-Alanine + CO2 (R00489, EC 4.1.1.11). Catalysed by aspartate 1-decarboxylase: AOLE_15535.
(5) (R)-Pantoate + beta-Alanine => Pantothenate. ATP + (R)-Pantoate + beta-Alanine <=> AMP + Diphosphate + Pantothenate (R02473, EC 6.3.2.1). Catalysed by pantoate--beta-alanine ligase: panC (AOLE_16530).

[C1-unit interconversion, prokaryotes (module M00140, partly present)]
(1) Tetrahydrofolate => 5,10-Methylenetetrahydrofolate. 5,10-Methylenetetrahydrofolate + Glycine + H2O <=> Tetrahydrofolate + L-Serine (R00945, EC 2.1.2.1). Catalysed by glycine hydroxymethyltransferase: glyA (AOLE_05490).
(2) 5,10-Methylenetetrahydrofolate <=> 5,10-Methenyltetrahydrofolate. 5,10-Methylenetetrahydrofolate + NADP+ <=> 5,10-Methenyltetrahydrofolate + NADPH (R01220, EC 1.5.1.5). Catalysed by methylenetetrahydrofolate dehydrogenase (NADP+) / methenyltetrahydrofolate cyclohydrolase: AOLE_03860.
(3) 5,10-Methenyltetrahydrofolate <=> 10-Formyltetrahydrofolate. 5,10-Methenyltetrahydrofolate + H2O <=> 10-Formyltetrahydrofolate + H+ (R01655, EC 3.5.4.9). Catalysed by methylenetetrahydrofolate dehydrogenase (NADP+) / methenyltetrahydrofolate cyclohydrolase: AOLE_03860.
(4) 10-Formyltetrahydrofolate => Tetrahydrofolate. Reaction R00943. No gene is listed for this step.

[Further reactions]
  Demethylmenaquinol => Menaquinol. Demethylmenaquinol + S-Adenosyl-L-methionine <=> Menaquinol + S-Adenosyl-L-homocysteine (R09736, EC 2.1.1.163). Catalysed by demethylmenaquinone methyltransferase / 2-methoxy-6-polyprenyl-1,4-benzoquinol methylase: AOLE_17670.
  Coproporphyrin III => Fe-coproporphyrin III. Fe-coproporphyrin III + 2 H+ <=> Coproporphyrin III + Fe2+ (R11329, EC 4.99.1.9). Catalysed by protoporphyrin/coproporphyrin ferrochelatase: AOLE_17520.
  L-Formylkynurenine => L-Kynurenine. L-Formylkynurenine + H2O <=> Formate + L-Kynurenine (R01959, EC 3.5.1.9). Catalysed by arylformamidase: AOLE_08010.
  3-Hydroxy-L-kynurenine => 3-Hydroxyanthranilate. 3-Hydroxy-L-kynurenine + H2O <=> 3-Hydroxyanthranilate + L-Alanine (R02668, EC 3.7.1.3). Catalysed by kynureninase: AOLE_08000.
  D-Glucose 1-phosphate => UDP-glucose. UTP + D-Glucose 1-phosphate <=> Diphosphate + UDP-glucose (R00289, EC 2.7.7.9). Catalysed by UTP--glucose-1-phosphate uridylyltransferase: AOLE_19070.
  UDP-glucose => UDP-glucuronate. UDP-glucose + H2O + 2 NAD+ <=> UDP-glucuronate + 2 NADH + 2 H+ (R00286, EC 1.1.1.22). Catalysed by UDPglucose 6-dehydrogenase: AOLE_19065.
  GTP => (8S)-3',8-Cyclo-7,8-dihydroguanosine 5'-triphosphate. GTP + S-Adenosyl-L-methionine + Reduced acceptor <=> (8S)-3',8-Cyclo-7,8-dihydroguanosine 5'-triphosphate + 5'-Deoxyadenosine + L-Methionine + Acceptor (R09394, EC 4.1.99.22). Catalysed by GTP 3',8-cyclase: AOLE_07170.
  Precursor Z => Molybdopterin. Precursor Z + 2 Thiocarboxy-[sulfur-carrier protein] <=> Molybdopterin + 2 Sulfur-carrier protein (R09395, EC 2.8.1.12). Catalysed by molybdopterin synthase catalytic subunit: AOLE_07180.
  Adenylated molybdopterin => Molybdoenzyme molybdenum cofactor. Adenylated molybdopterin + Molybdate <=> Molybdoenzyme molybdenum cofactor + AMP + H2O (R09735, EC 2.10.1.1). Catalysed by molybdopterin molybdotransferase: AOLE_07190.
  8-Amino-7-(carboxyamino)nonanoate => Dethiobiotin. 8-Amino-7-(carboxyamino)nonanoate + ATP <=> Dethiobiotin + ADP + Orthophosphate (R12934, EC 6.3.3.3). Catalysed by dethiobiotin synthetase: bioD.
  Chorismate => 4-Amino-4-deoxychorismate. Chorismate + L-Glutamine <=> 4-Amino-4-deoxychorismate + L-Glutamate (R01716, EC 2.6.1.85). Catalysed by para-aminobenzoate synthetase component I: AOLE_16305.
  4-Amino-4-deoxychorismate => 4-Aminobenzoate. 4-Amino-4-deoxychorismate <=> 4-Aminobenzoate + Pyruvate (R05553, EC 4.1.3.38). Catalysed by 4-amino-4-deoxychorismate lyase: AOLE_04515.
  Phylloquinone => Phylloquinol. Phylloquinone + NADH + H+ <=> Phylloquinol + NAD+ (R03816, EC 1.6.5.2). Catalysed by NAD(P)H dehydrogenase (quinone): AOLE_01425, AOLE_03345; NAD(P)H dehydrogenase (quinone): AOLE_02315, AOLE_03620, AOLE_15475, AOLE_18455; NAD(P)H dehydrogenase (quinone): AOLE_08950.
  Heme => Heme O. Heme + H2O + trans,trans-Farnesyl diphosphate <=> Heme O + Diphosphate (R07411, EC 2.5.1.141). Catalysed by heme o synthase: AOLE_06305.
  GTP => 7,8-Dihydroneopterin 3'-triphosphate. GTP + H2O <=> 7,8-Dihydroneopterin 3'-triphosphate + Formate (R00424, EC 3.5.4.16). Catalysed by GTP cyclohydrolase IA: AOLE_05225; GTP cyclohydrolase IB: AOLE_12050.
  7,8-Dihydroneopterin 3'-triphosphate => 6-Pyruvoyltetrahydropterin. 7,8-Dihydroneopterin 3'-triphosphate <=> 6-Pyruvoyltetrahydropterin + Triphosphate (R04286, EC 4.2.3.12). Catalysed by 6-pyruvoyltetrahydropterin/6-carboxytetrahydropterin synthase: AOLE_10810.
  4-Methyl-5-(2-phosphooxyethyl)thiazole + 4-Amino-5-hydroxymethyl-2-methylpyrimidine diphosphate => Thiamin monophosphate. 4-Amino-5-hydroxymethyl-2-methylpyrimidine diphosphate + 4-Methyl-5-(2-phosphooxyethyl)thiazole <=> Diphosphate + Thiamin monophosphate (R03223, EC 2.5.1.3). Catalysed by thiamine-phosphate pyrophosphorylase: AOLE_04820.
  Menaquinone => Menaquinol. Menaquinone + H+ + NADH <=> Menaquinol + NAD+ (R02964, EC 1.6.5.2). Catalysed by NAD(P)H dehydrogenase (quinone): AOLE_01425, AOLE_03345; NAD(P)H dehydrogenase (quinone): AOLE_02315, AOLE_03620, AOLE_15475, AOLE_18455; NAD(P)H dehydrogenase (quinone): AOLE_08950.
  NAD+ => NADP+. ATP + NAD+ <=> ADP + NADP+ (R00104, EC 2.7.1.23). Catalysed by NAD+ kinase: ppnK (AOLE_05615).
  Dihydrofolate <=> Folate. Dihydrofolate + NAD+ <=> Folate + NADH + H+ (R02235, EC 1.5.1.3). Catalysed by dihydrofolate reductase: AOLE_17140.
  Folate => Tetrahydrofolate. Tetrahydrofolate + 2 NAD+ <=> Folate + 2 NADH + 2 H+ (R00937, EC 1.5.1.3). Catalysed by dihydrofolate reductase: AOLE_17140.
  Tetrahydrofolate <=> THF-L-glutamate. ATP + Tetrahydrofolate + L-Glutamate <=> ADP + Orthophosphate + THF-L-glutamate (R00942, EC 6.3.2.17). Catalysed by dihydrofolate synthase / folylpolyglutamate synthase: AOLE_02895.
  Folate => Tetrahydrofolate. Tetrahydrofolate + 2 NADP+ <=> Folate + 2 NADPH + 2 H+ (R00940, EC 1.5.1.3). Catalysed by dihydrofolate reductase: AOLE_17140.
  Dihydrofolate <=> Folate. Dihydrofolate + NADP+ <=> Folate + NADPH + H+ (R02236, EC 1.5.1.3). Catalysed by dihydrofolate reductase: AOLE_17140.
  Thiamine => 5-(2-Hydroxyethyl)-4-methylthiazole + 4-Amino-5-hydroxymethyl-2-methylpyrimidine. Thiamine + H2O <=> 4-Amino-5-hydroxymethyl-2-methylpyrimidine + 5-(2-Hydroxyethyl)-4-methylthiazole + H+ (R02133, EC 3.5.99.2). Catalysed by thiaminase (transcriptional activator TenA): AOLE_00945.
  4-Amino-5-hydroxymethyl-2-methylpyrimidine => 4-Amino-2-methyl-5-(phosphooxymethyl)pyrimidine. ATP + 4-Amino-5-hydroxymethyl-2-methylpyrimidine <=> ADP + 4-Amino-2-methyl-5-(phosphooxymethyl)pyrimidine (R03471, EC 2.7.1.49). Catalysed by hydroxymethylpyrimidine/phosphomethylpyrimidine kinase: AOLE_15560.
  5-(2-Hydroxyethyl)-4-methylthiazole => 4-Methyl-5-(2-phosphooxyethyl)thiazole. ATP + 5-(2-Hydroxyethyl)-4-methylthiazole <=> ADP + 4-Methyl-5-(2-phosphooxyethyl)thiazole (R04448, EC 2.7.1.50). Catalysed by hydroxyethylthiazole kinase: AOLE_06690.
  Enzyme N6-(dihydrolipoyl)lysine <=> Enzyme N6-(lipoyl)lysine. Enzyme N6-(dihydrolipoyl)lysine + NAD+ <=> Enzyme N6-(lipoyl)lysine + NADH + H+ (R07618, EC 1.8.1.4). Catalysed by dihydrolipoyl dehydrogenase: AOLE_02565, AOLE_03725, AOLE_10245.
  L-Methionine => S-Adenosyl-L-methionine. Orthophosphate + Diphosphate + S-Adenosyl-L-methionine <=> ATP + L-Methionine + H2O (R00177, EC 2.5.1.6). Catalysed by S-adenosylmethionine synthetase: AOLE_11050.
  Nicotinamide => Nicotinate. Nicotinamide + H2O <=> Nicotinate + Ammonia (R01268, EC 3.5.1.19). Catalysed by nicotinamidase/pyrazinamidase: AOLE_00280.
  Nicotinate => Nicotinate D-ribonucleotide. Nicotinate D-ribonucleotide + Diphosphate + ADP + Orthophosphate <=> Nicotinate + 5-Phospho-alpha-D-ribose 1-diphosphate + ATP + H2O + H+ (R01724, EC 6.3.4.21). Catalysed by nicotinate phosphoribosyltransferase: AOLE_00475.
  Cob(I)alamin => Cobamide coenzyme. ATP + Cob(I)alamin <=> Triphosphate + Cobamide coenzyme (R01492, EC 2.5.1.17). Catalysed by cob(I)alamin adenosyltransferase: AOLE_02845.
  3-(4-Hydroxyphenyl)pyruvate => Homogentisate. 3-(4-Hydroxyphenyl)pyruvate + Oxygen <=> Homogentisate + CO2 (R02521, EC 1.13.11.27). Catalysed by 4-hydroxyphenylpyruvate dioxygenase: AOLE_00300.
  L-Cysteine => [Enzyme]-S-sulfanylcysteine. [Enzyme]-cysteine + L-Cysteine <=> [Enzyme]-S-sulfanylcysteine + L-Alanine (R07460, EC 2.8.1.7). Catalysed by cysteine desulfurase: AOLE_10585.
  7,8-Dihydrobiopterin => Tetrahydrobiopterin. Tetrahydrobiopterin + NADP+ <=> 7,8-Dihydrobiopterin + NADPH + H+ (R11765, EC 1.5.1.3). Catalysed by dihydrofolate reductase: AOLE_17140.
  THF-polyglutamate <=> THF-polyglutamate. ATP + THF-polyglutamate(n) + L-Glutamate <=> ADP + Orthophosphate + THF-polyglutamate(n+1) (R04241, EC 6.3.2.17). Catalysed by dihydrofolate synthase / folylpolyglutamate synthase: AOLE_02895.

[Modules complete in this genome]
  Tetrahydrofolate biosynthesis, GTP => THF (M00126)
  Adenine ribonucleotide biosynthesis, IMP => ADP,ATP (M00049)
  Pyrimidine ribonucleotide biosynthesis, UMP => UDP/UTP,CDP/CTP (M00052)
  Glutathione biosynthesis, glutamate => glutathione (M00118)
  Coenzyme A biosynthesis, pantothenate => CoA (M00120)
  Heme biosynthesis, plants and bacteria, glutamate => heme (M00121)
  Biotin biosynthesis, pimeloyl-ACP/CoA => biotin (M00123)
  Pimeloyl-ACP biosynthesis, BioC-BioH pathway, malonyl-ACP => pimeloyl-ACP (M00572)
  Siroheme biosynthesis, glutamyl-tRNA => siroheme (M00846)
  Lipoic acid biosynthesis, plants and bacteria, octanoyl-ACP => dihydrolipoyl-E2/H (M00881)
